Glycerophospholipid metabolism in Alistipes nov ERR2221392
Subsystem of AGORA2 Alistipes nov ERR2221392, a genome-scale metabolic model of Alistipes nov ERR2221392, version 2.01. It holds 96 reactions and 10 genes.

reaction | equation | compartment | EC | gene rule | PMID
AIHPDCOATA: 14-methyl-hexa-decanoyl-ACP[acyl-carrier-protein] transferase | 14-methyl-hexa-decanoyl-ACP + CoA ⇌ acyl carrier protein + fa12coa,Anteiso-C17:0 CoA Anteisoheptadecanoyl-CoA | cytosol | 2.3.1.180 | ERR2221392.contigs.RAST.CDS.2730 | -
2MBCOATA: 2-methylbutanoyl-CoA[acyl-carrier-protein] transferase | 2-methylbutanoyl-CoA(4-) + acyl carrier protein ⇌ 2-methylbutanoyl-ACP,2-methylbutyryl-ACP + CoA | cytosol | 2.3.1.180 | ERR2221392.contigs.RAST.CDS.2730 | -
AIPDCOATA: 12-methyl-tetra-decanoyl-ACP[acyl-carrier-protein] transferase | 12-methyl-tetra-decanoyl-ACP + CoA ⇌ acyl carrier protein + fa4coa,Anteiso-C15:0 CoA Anteisopentadecanoyl-CoA | cytosol | 2.3.1.180 | ERR2221392.contigs.RAST.CDS.2730 | -
IBCOATA: 2-methylpropionyl-CoA[acyl-carrier-protein] transferase | acyl carrier protein + isobutyryl-CoA(4-) ⇌ 2-methylpropionyl-ACP,isobutyryl-ACP + CoA | cytosol | 2.3.1.180 | ERR2221392.contigs.RAST.CDS.2730 | -
IHDCOATA: 14-methyl-pentadecanoyl-ACP[acyl-carrier-protein] transferase | 14-methyl-pentadecanoyl-ACP + CoA ⇌ acyl carrier protein + fa6coa,Iso-C16:0 CoA Isohexadecanoyl-CoA | cytosol | 2.3.1.180 | ERR2221392.contigs.RAST.CDS.2730 | -
IHPDCOATA: 15-methyl-hexa-decanoyl-ACP[acyl-carrier-protein] transferase | 15-methyl-hexa-decanoyl-ACP + CoA ⇌ acyl carrier protein + fa11coa, Iso-C17:0 CoA Isoheptadecanoyl-CoA | cytosol | 2.3.1.180 | ERR2221392.contigs.RAST.CDS.2730 | -
IPDCOATA: 13-methyl-tetra-decanoyl-ACP[acyl-carrier-protein] transferase | 13-methyl-tetra-decanoyl-ACP + CoA ⇌ acyl carrier protein + fa3coa,Iso-C15:0 CoA Isopentadecanoyl-CoA | cytosol | 2.3.1.180 | ERR2221392.contigs.RAST.CDS.2730 | -
ITDCOATA: 12-methyl-tridecanoyl-ACP[acyl-carrier-protein] transferase | 12-methyl-tridecanoyl-ACP + CoA ⇌ acyl carrier protein + fa1coa,Iso-C14:0 CoA Isotetradecanoyl-CoA | cytosol | 2.3.1.180 | ERR2221392.contigs.RAST.CDS.2730 | -
IVCOATA: 3-methylbutanoyl-CoA[acyl-carrier-protein] transferase | acyl carrier protein + Isovaleryl-CoA ⇌ 3-methylbutanoyl-ACP,isovaleryl-ACP + CoA | cytosol | 2.3.1.180 | ERR2221392.contigs.RAST.CDS.2730 | -
PMTCOATA: hexadecanoyl-ACP[acyl-carrier-protein] transferase | CoA + Palmitoyl-ACP (n-C16:0ACP) ⇌ acyl carrier protein + Palmitoyl-CoA (n-C16:0CoA) | cytosol | 2.3.1.180 | ERR2221392.contigs.RAST.CDS.2730 | -
STCOATA: stearyl-ACP[acyl-carrier-protein] transferase | CoA + Octadecanoyl-ACP (n-C18:0ACP) ⇌ acyl carrier protein + Stearoyl-CoA (n-C18:0CoA) | cytosol | 2.3.1.180 | ERR2221392.contigs.RAST.CDS.2730 | -
TDCOATA: tetradecanoyl-ACP[acyl-carrier-protein] transferase | CoA + Myristoyl-ACP (n-C14:0ACP) ⇌ acyl carrier protein + Tetradecanoyl-CoA (n-C14:0CoA) | cytosol | 2.3.1.180 | ERR2221392.contigs.RAST.CDS.2730 | -
ACOAAGPAT140: myristoyl-1-acylglycerol-3-phosphate O-acyltransferase | 1-tetradecanoyl-sn-glycerol 3-phosphate + Tetradecanoyl-CoA (n-C14:0CoA) → CoA + 1,2-ditetradecanoyl-sn-glycerol 3-phosphate | cytosol | 2.3.1.51 | ERR2221392.contigs.RAST.CDS.891 | -
DASYN140: CDP-diacylglycerol synthetase (n-C14:0) | CTP + H+ + 1,2-ditetradecanoyl-sn-glycerol 3-phosphate → CDP-1,2-ditetradecanoylglycerol + Diphosphate | cytosol | 2.7.7.41 | ERR2221392.contigs.RAST.CDS.2647 | -
PSSA140: Phosphatidylserine syntase (n-C14:0) | CDP-1,2-ditetradecanoylglycerol + L-serine → CMP + H+ + phosphatidylserine (ditetradecanoyl, n-C14:0) | cytosol | 2.7.8.8 | ERR2221392.contigs.RAST.CDS.1573 | -
PSD140: Phosphatidylserine decarboxylase (n-C14:0) | H+ + phosphatidylserine (ditetradecanoyl, n-C14:0) → CO2 + phosphatidylethanolamine (ditetradecanoyl, n-C14:0) | cytosol | 4.1.1.65 | ERR2221392.contigs.RAST.CDS.2648 | -
ACOAAGPAT180: stearoyl-1-acylglycerol-3-phosphate O-acyltransferase | 1-octadecanoyl-sn-glycerol 3-phosphate + Stearoyl-CoA (n-C18:0CoA) → CoA + 1,2-dioctadecanoyl-sn-glycerol 3-phosphate | cytosol | 2.3.1.51 | ERR2221392.contigs.RAST.CDS.891 | -
CLPNH180: cardiolipin hydrolase periplasm n C18 0 | H+ + 1,2-dioctadecanoyl-sn-glycerol 3-phosphate + Phosphatidylglycerol (dioctadecanoyl, n-C18:0) → cardiolipin (tetraoctadecanoyl, n-C18:0) + H2O | cytosol | - | - | -
CLPNS180: stearoyl-cardiolipin synthase | 2 Phosphatidylglycerol (dioctadecanoyl, n-C18:0) ⇌ cardiolipin (tetraoctadecanoyl, n-C18:0) + Glycerol | cytosol | 2.7.8.- | ERR2221392.contigs.RAST.CDS.2404 or ERR2221392.contigs.RAST.CDS.2402 | -
CLPNS140: myristoyl-cardiolipin synthase | 2 Phosphatidylglycerol (ditetradecanoyl, n-C14:0) ⇌ cardiolipin (tetratetradecanoyl, n-C14:0) + Glycerol | cytosol | 2.7.8.- | ERR2221392.contigs.RAST.CDS.2402 or ERR2221392.contigs.RAST.CDS.2404 | -
CLPNS160: palmitoyl-cardiolipin synthase | 2 Phosphatidylglycerol (dihexadecanoyl, n-C16:0) ⇌ cardiolipin (tetrahexadecanoyl, n-C16:0) + Glycerol | cytosol | 2.7.8.- | ERR2221392.contigs.RAST.CDS.2404 or ERR2221392.contigs.RAST.CDS.2402 | -
CLPNSAI15: anteisopentadecanoyl-cardiolipin synthase | 2 Phosphatidylglycerol (12-methyl-tetradecanoyl, anteiso-C15) ⇌ cardiolipin (12-methyl-tetradecanoyl, anteiso-C15) + Glycerol | cytosol | 2.7.8.- | ERR2221392.contigs.RAST.CDS.2404 or ERR2221392.contigs.RAST.CDS.2402 | -
CLPNSAI17: anteisoheptadecanoyl-cardiolipin synthase | 2 Phosphatidylglycerol (14-methyl-hexadecanoyl, anteiso-C17) ⇌ cardiolipin (14-methyl-hexadecanoyl, anteiso-C17) + Glycerol | cytosol | 2.7.8.- | ERR2221392.contigs.RAST.CDS.2402 or ERR2221392.contigs.RAST.CDS.2404 | -
CLPNSI14: isotetradecanoyl-cardiolipin synthase | 2 Phosphatidylglycerol (12-methyltridecanoyl, iso-C14) ⇌ cardiolipin (12-methyl-tridecanoyl, iso-C14) + Glycerol | cytosol | 2.7.8.- | ERR2221392.contigs.RAST.CDS.2402 or ERR2221392.contigs.RAST.CDS.2404 | -
CLPNSI15: isopentadecanoyl-cardiolipin synthase | 2 Phosphatidylglycerol (13-methyltetradecanoyl, iso-C15) ⇌ cardiolipin (13-methyl-tetradecanoyl, iso-C15) + Glycerol | cytosol | 2.7.8.- | ERR2221392.contigs.RAST.CDS.2404 or ERR2221392.contigs.RAST.CDS.2402 | -
CLPNSI16: isohexadecanoyl-cardiolipin synthase | 2 Phosphatidylglycerol (14-methylpentadecanoyl, iso-C16) ⇌ cardiolipin (14-methyl-pentadecanoyl, iso-C16) + Glycerol | cytosol | 2.7.8.- | ERR2221392.contigs.RAST.CDS.2404 or ERR2221392.contigs.RAST.CDS.2402 | -
CLPNSI17: isoheptadecanoyl-cardiolipin synthase | 2 Phosphatidylglycerol (15-methyl-hexadecanoyl, iso-C17) ⇌ cardiolipin (15-methyl-hexadecanoyl, iso-C17) + Glycerol | cytosol | 2.7.8.- | ERR2221392.contigs.RAST.CDS.2402 or ERR2221392.contigs.RAST.CDS.2404 | -
DASYN180: CDP-diacylglycerol synthetase (n-C18:0) | CTP + H+ + 1,2-dioctadecanoyl-sn-glycerol 3-phosphate → CDP-1,2-dioctadecanoylglycerol + Diphosphate | cytosol | 2.7.7.41 | ERR2221392.contigs.RAST.CDS.2647 | -
PSSA180: Phosphatidylserine syntase (n-C18:0) | CDP-1,2-dioctadecanoylglycerol + L-serine → CMP + H+ + phosphatidylserine (dioctadecanoyl, n-C18:0) | cytosol | 2.7.8.8 | ERR2221392.contigs.RAST.CDS.1573 | -
PSD180: Phosphatidylserine decarboxylase (n-C18:0) | H+ + phosphatidylserine (dioctadecanoyl, n-C18:0) → CO2 + phosphatidylethanolamine (dioctadecanoyl, n-C18:0) | cytosol | 4.1.1.65 | ERR2221392.contigs.RAST.CDS.2648 | -
ACOAAGPAT160: palmitoyl-1-acylglycerol-3-phosphate O-acyltransferase | 1-hexadecanoyl-sn-glycerol 3-phosphate + Palmitoyl-CoA (n-C16:0CoA) → CoA + 1,2-dihexadecanoyl-sn-glycerol 3-phosphate | cytosol | 2.3.1.51 | ERR2221392.contigs.RAST.CDS.891 | -
DASYN160: CDP-diacylglycerol synthetase (n-C16:0) | CTP + H+ + 1,2-dihexadecanoyl-sn-glycerol 3-phosphate → CDP-1,2-dihexadecanoylglycerol + Diphosphate | cytosol | 2.7.7.41 | ERR2221392.contigs.RAST.CDS.2647 | -
PSSA160: Phosphatidylserine syntase (n-C16:0) | CDP-1,2-dihexadecanoylglycerol + L-serine → CMP + H+ + phosphatidylserine (dihexadecanoyl, n-C16:0) | cytosol | 2.7.8.8 | ERR2221392.contigs.RAST.CDS.1573 | -
PSD160: Phosphatidylserine decarboxylase (n-C16:0) | H+ + phosphatidylserine (dihexadecanoyl, n-C16:0) → CO2 + phosphatidylethanolamine (dihexadecanoyl, n-C16:0) | cytosol | 4.1.1.65 | ERR2221392.contigs.RAST.CDS.2648 | -
ACOAAGPATI14: isotetradecanoyl-1-acylglycerol-3-phosphate O-acyltransferase | 1-isotetradecanoyl-sn-glycerol 3-phosphate (12-methyl-tridecanoyl, iso-C14) + fa1coa,Iso-C14:0 CoA Isotetradecanoyl-CoA → CoA + H+ + 1,2-diisotetradecanoyl-sn-glycerol 3-phosphate (12-methyl-tridecanoyl, iso-C14) | cytosol | 2.3.1.51 | ERR2221392.contigs.RAST.CDS.891 | -
DASYNI14: isotetradecanoyl-phosphatidate cytidylyltransferase | CTP + H+ + 1,2-diisotetradecanoyl-sn-glycerol 3-phosphate (12-methyl-tridecanoyl, iso-C14) → CDP-1,2-diisotetradecanoylglycerol (12-methyl-tridecanoyl, iso-C14) + Diphosphate | cytosol | 2.7.7.41 | ERR2221392.contigs.RAST.CDS.2647 | -
PSSAI14: isotetradecanoyl-CDPdiacylglycerol-serine O-phosphatidyltransferase | CDP-1,2-diisotetradecanoylglycerol (12-methyl-tridecanoyl, iso-C14) + L-serine → CMP + H+ + Phosphatidylserine (12-methyl-tridecanoyl, iso-C14) | cytosol | 2.7.8.8 | ERR2221392.contigs.RAST.CDS.1573 | -
PSDI14: isotetradecanoyl-phosphatidylserine decarboxylase | H+ + Phosphatidylserine (12-methyl-tridecanoyl, iso-C14) → CO2 + Phosphatidylethanolamine (12-methyl-tridecanoyl, iso-C14) | cytosol | 4.1.1.65 | ERR2221392.contigs.RAST.CDS.2648 | -
G3PATI14: isotetradecanoyl-glycerol-3-phosphate O-acyltransferase | Glycerol 3-phosphate + H+ + fa1coa,Iso-C14:0 CoA Isotetradecanoyl-CoA → 1-isotetradecanoyl-sn-glycerol 3-phosphate (12-methyl-tridecanoyl, iso-C14) + CoA | cytosol | 2.3.1.15 | ERR2221392.contigs.RAST.CDS.2334 and ERR2221392.contigs.RAST.CDS.2765 | -
ACOAAGPATI15: isopentadecanoyl-1-acylglycerol-3-phosphate O-acyltransferase | 1-isopentadecanoyl-sn-glycerol 3-phosphate (13-methyl-tetradecanoyl, iso-C15) + fa3coa,Iso-C15:0 CoA Isopentadecanoyl-CoA → CoA + H+ + 1,2-diisopentadecanoyl-sn-glycerol 3-phosphate (13-methyl-tetradecanoyl, iso-C15) | cytosol | 2.3.1.51 | ERR2221392.contigs.RAST.CDS.891 | -
DASYNI15: isopentadecanoyl-phosphatidate cytidylyltransferase | CTP + H+ + 1,2-diisopentadecanoyl-sn-glycerol 3-phosphate (13-methyl-tetradecanoyl, iso-C15) → CDP-1,2-diisopentadecanoylglycerol (13-methyl-tetradecanoyl, iso-C15) + Diphosphate | cytosol | 2.7.7.41 | ERR2221392.contigs.RAST.CDS.2647 | -
PSSAI15: isopentadecanoyl-CDPdiacylglycerol-serine O-phosphatidyltransferase | CDP-1,2-diisopentadecanoylglycerol (13-methyl-tetradecanoyl, iso-C15) + L-serine → CMP + H+ + Phosphatidylserine (13-methyl-tetradecanoyl, iso-C15) | cytosol | 2.7.8.8 | ERR2221392.contigs.RAST.CDS.1573 | -
PSDI15: isopentadecanoyl-phosphatidylserine decarboxylase | H+ + Phosphatidylserine (13-methyl-tetradecanoyl, iso-C15) → CO2 + Phosphatidylethanolamine (13-methyl-tetradecanoyl, iso-C15) | cytosol | 4.1.1.65 | ERR2221392.contigs.RAST.CDS.2648 | -
G3PATI15: isopentadecanoyl-glycerol-3-phosphate O-acyltransferase | Glycerol 3-phosphate + H+ + fa3coa,Iso-C15:0 CoA Isopentadecanoyl-CoA → 1-isopentadecanoyl-sn-glycerol 3-phosphate (13-methyl-tetradecanoyl, iso-C15) + CoA | cytosol | 2.3.1.15 | ERR2221392.contigs.RAST.CDS.2765 and ERR2221392.contigs.RAST.CDS.2334 | -
ACOAAGPATI17: isoheptadecanoyl-1-acylglycerol-3-phosphate O-acyltransferase | 1-isoheptadecanoyl-sn-glycerol 3-phosphate (15-methyl-hexadecanoyl, iso-C17) + fa11coa, Iso-C17:0 CoA Isoheptadecanoyl-CoA → CoA + 1,2-diisoheptadecanoyl-sn-glycerol 3-phosphate (15-methyl-hexadecanoyl, iso-C17) | cytosol | 2.3.1.51 | ERR2221392.contigs.RAST.CDS.891 | -
DASYNI17: isoheptadecanoyl-phosphatidate cytidylyltransferase | CTP + H+ + 1,2-diisoheptadecanoyl-sn-glycerol 3-phosphate (15-methyl-hexadecanoyl, iso-C17) → CDP-1,2-diisoheptadecanoylglycerol (15-methyl-hexadecanoyl, iso-C17) + Diphosphate | cytosol | 2.7.7.41 | ERR2221392.contigs.RAST.CDS.2647 | -
PGSAI17: isoheptadecanoyl-CDPdiacylglycerolsn-glycerol-3-phosphate 3-phosphatidyltransferase | CDP-1,2-diisoheptadecanoylglycerol (15-methyl-hexadecanoyl, iso-C17) + Glycerol 3-phosphate → CMP + H+ + Phosphatidylglycerophosphate (15-methyl-hexadecanoyl, iso-C17) | cytosol | 2.7.8.5 | - | -
PGPPI17: isoheptadecanoyl-Phosphatidylglycerophosphate phosphohydrolase | H2O + Phosphatidylglycerophosphate (15-methyl-hexadecanoyl, iso-C17) → Phosphatidylglycerol (15-methyl-hexadecanoyl, iso-C17) + phosphate | cytosol | 3.1.3.27 | - | -
PSSAI17: isoheptadecanoyl-CDPdiacylglycerol-serine O-phosphatidyltransferase | CDP-1,2-diisoheptadecanoylglycerol (15-methyl-hexadecanoyl, iso-C17) + L-serine → CMP + H+ + Phosphatidylserine (15-methyl-hexadecanoyl, iso-C17) | cytosol | 2.7.8.8 | ERR2221392.contigs.RAST.CDS.1573 | -
PSDI17: isoheptadecanoyl-phosphatidylserine decarboxylase | H+ + Phosphatidylserine (15-methyl-hexadecanoyl, iso-C17) → CO2 + Phosphatidylethanolamine (15-methyl-hexadecanoyl, iso-C17) | cytosol | 4.1.1.65 | ERR2221392.contigs.RAST.CDS.2648 | -
G3PATI17: isoheptadecanoyl-glycerol-3-phosphate O-acyltransferase | Glycerol 3-phosphate + fa11coa, Iso-C17:0 CoA Isoheptadecanoyl-CoA → 1-isoheptadecanoyl-sn-glycerol 3-phosphate (15-methyl-hexadecanoyl, iso-C17) + CoA | cytosol | 2.3.1.15 | ERR2221392.contigs.RAST.CDS.2334 and ERR2221392.contigs.RAST.CDS.2765 | -
ACOAAGPATI16: isohexadecanoyl-1-acylglycerol-3-phosphate O-acyltransferase | 1-isohexadecanoyl-sn-glycerol 3-phosphate (14-methyl-pentadecanoyl, iso-C16) + fa6coa,Iso-C16:0 CoA Isohexadecanoyl-CoA → CoA + H+ + 1,2-diisohexadecanoyl-sn-glycerol 3-phosphate (14-methyl-pentadecanoyl, iso-C16) | cytosol | 2.3.1.51 | ERR2221392.contigs.RAST.CDS.891 | -
DASYNI16: isohexadecanoyl-phosphatidate cytidylyltransferase | CTP + H+ + 1,2-diisohexadecanoyl-sn-glycerol 3-phosphate (14-methyl-pentadecanoyl, iso-C16) → CDP-1,2-diisohexadecanoylglycerol (14-methyl-pentadecanoyl, iso-C16) + Diphosphate | cytosol | 2.7.7.41 | ERR2221392.contigs.RAST.CDS.2647 | -
PSSAI16: isohexadecanoyl-CDPdiacylglycerol-serine O-phosphatidyltransferase | CDP-1,2-diisohexadecanoylglycerol (14-methyl-pentadecanoyl, iso-C16) + L-serine → CMP + H+ + Phosphatidylserine (14-methyl-pentadecanoyl, iso-C16) | cytosol | 2.7.8.8 | ERR2221392.contigs.RAST.CDS.1573 | -
PSDI16: isohexadecanoyl-phosphatidylserine decarboxylase | H+ + Phosphatidylserine (14-methyl-pentadecanoyl, iso-C16) → CO2 + Phosphatidylethanolamine (14-methyl-pentadecanoyl, iso-C16) | cytosol | 4.1.1.65 | ERR2221392.contigs.RAST.CDS.2648 | -
G3PATI16: isohexadecanoyl-glycerol-3-phosphate O-acyltransferase | Glycerol 3-phosphate + H+ + fa6coa,Iso-C16:0 CoA Isohexadecanoyl-CoA → 1-isohexadecanoyl-sn-glycerol 3-phosphate (14-methyl-pentadecanoyl, iso-C16) + CoA | cytosol | 2.3.1.15 | ERR2221392.contigs.RAST.CDS.2765 and ERR2221392.contigs.RAST.CDS.2334 | -
ACOAAGPATAI15: anteisopentadecanoyl-1-acylglycerol-3-phosphate O-acyltransferase | 1-anteisopentadecanoyl-sn-glycerol 3-phosphate (12-methyl-tetradecanoyl, anteiso-C15) + fa4coa,Anteiso-C15:0 CoA Anteisopentadecanoyl-CoA → CoA + H+ + 1,2-dianteisopentadecanoyl-sn-glycerol 3-phosphate (12-methyl-tetradecanoyl, anteiso-C15) | cytosol | 2.3.1.51 | ERR2221392.contigs.RAST.CDS.891 | -
DASYNAI15: anteisopentadecanoyl-phosphatidate cytidylyltransferase | CTP + H+ + 1,2-dianteisopentadecanoyl-sn-glycerol 3-phosphate (12-methyl-tetradecanoyl, anteiso-C15) → CDP-1,2-dianteisopentadecanoylglycerol (12-methyl-tetradecanoyl, anteiso-C15) + Diphosphate | cytosol | 2.7.7.41 | ERR2221392.contigs.RAST.CDS.2647 | -
PSSAAI15: anteisopentadecanoyl-CDPdiacylglycerol-serine O-phosphatidyltransferase | CDP-1,2-dianteisopentadecanoylglycerol (12-methyl-tetradecanoyl, anteiso-C15) + L-serine → CMP + H+ + Phosphatidylserine (12-methyl-tetradecanoyl, anteiso-C15) | cytosol | 2.7.8.8 | ERR2221392.contigs.RAST.CDS.1573 | -
PSDAI15: anteisopentadecanoyl-phosphatidylserine decarboxylase | H+ + Phosphatidylserine (12-methyl-tetradecanoyl, anteiso-C15) → CO2 + Phosphatidylethanolamine (12-methyl-tetradecanoyl, anteiso-C15) | cytosol | 4.1.1.65 | ERR2221392.contigs.RAST.CDS.2648 | -
G3PATAI15: anteisopentadecanoyl-glycerol-3-phosphate O-acyltransferase | fa4coa,Anteiso-C15:0 CoA Anteisopentadecanoyl-CoA + Glycerol 3-phosphate + H+ → 1-anteisopentadecanoyl-sn-glycerol 3-phosphate (12-methyl-tetradecanoyl, anteiso-C15) + CoA | cytosol | 2.3.1.15 | ERR2221392.contigs.RAST.CDS.2765 and ERR2221392.contigs.RAST.CDS.2334 | -
ACOAAGPATAI17: anteisoheptadecanoyl-1-acylglycerol-3-phosphate O-acyltransferase | 1-anteisoheptadecanoyl-sn-glycerol 3-phosphate (14-methyl-hexadecanoyl, anteiso-C17) + fa12coa,Anteiso-C17:0 CoA Anteisoheptadecanoyl-CoA → CoA + 1,2-dianteisoheptadecanoyl-sn-glycerol 3-phosphate (14-methyl-hexadecanoyl, anteiso-C17) | cytosol | 2.3.1.51 | ERR2221392.contigs.RAST.CDS.891 | -
DASYNAI17: anteisoheptadecanoyl-phosphatidate cytidylyltransferase | CTP + H+ + 1,2-dianteisoheptadecanoyl-sn-glycerol 3-phosphate (14-methyl-hexadecanoyl, anteiso-C17) → CDP-1,2-dianteisoheptadecanoylglycerol (14-methyl-hexadecanoyl, anteiso-C17) + Diphosphate | cytosol | 2.7.7.41 | ERR2221392.contigs.RAST.CDS.2647 | -
PGSAAI17: anteisoheptadecanoyl-CDPdiacylglycerolsn-glycerol-3-phosphate 3-phosphatidyltransferase | CDP-1,2-dianteisoheptadecanoylglycerol (14-methyl-hexadecanoyl, anteiso-C17) + Glycerol 3-phosphate → CMP + H+ + Phosphatidylglycerophosphate (14-methyl-hexadecanoyl, anteiso-C17) | cytosol | 2.7.8.5 | - | -
PGPPAI17: anteisoheptadecanoyl-Phosphatidylglycerophosphate phosphohydrolase | H2O + Phosphatidylglycerophosphate (14-methyl-hexadecanoyl, anteiso-C17) → Phosphatidylglycerol (14-methyl-hexadecanoyl, anteiso-C17) + phosphate | cytosol | 3.1.3.27 | - | -
PSSAAI17: anteisoheptadecanoyl-CDPdiacylglycerol-serine O-phosphatidyltransferase | CDP-1,2-dianteisoheptadecanoylglycerol (14-methyl-hexadecanoyl, anteiso-C17) + L-serine → CMP + H+ + Phosphatidylserine (14-methyl-hexadecanoyl, anteiso-C17) | cytosol | 2.7.8.8 | ERR2221392.contigs.RAST.CDS.1573 | -
PSDAI17: anteisoheptadecanoyl-phosphatidylserine decarboxylase | H+ + Phosphatidylserine (14-methyl-hexadecanoyl, anteiso-C17) → CO2 + Phosphatidylethanolamine (14-methyl-hexadecanoyl, anteiso-C17) | cytosol | 4.1.1.65 | ERR2221392.contigs.RAST.CDS.2648 | -
G3PATAI17: anteisoheptadecanoyl-glycerol-3-phosphate O-acyltransferase | fa12coa,Anteiso-C17:0 CoA Anteisoheptadecanoyl-CoA + Glycerol 3-phosphate → 1-anteisoheptadecanoyl-sn-glycerol 3-phosphate (14-methyl-hexadecanoyl, anteiso-C17) + CoA | cytosol | 2.3.1.15 | ERR2221392.contigs.RAST.CDS.2334 and ERR2221392.contigs.RAST.CDS.2765 | -
G3PAT120: glycerol-3-phosphate acyltransferase (C12:0) | Dodecanoyl-ACP (n-C12:0ACP) + Glycerol 3-phosphate → 1-acyl-sn-glycerol 3-phosphate(2-) + acyl carrier protein | cytosol | 2.3.1.15 | ERR2221392.contigs.RAST.CDS.2334 and ERR2221392.contigs.RAST.CDS.2765 | -
AGPAT120: 1-tetradecanoyl-sn-glycerol 3-phosphate O-acyltransferase (n-C12:0) | 1-acyl-sn-glycerol 3-phosphate(2-) + Dodecanoyl-ACP (n-C12:0ACP) → acyl carrier protein + 1,2-didodecanoyl-sn-glycerol 3-phosphate | cytosol | 2.3.1.51 | ERR2221392.contigs.RAST.CDS.891 | -
DASYN120: CDP-diacylglycerol synthetase (n-C12:0) | CTP + H+ + 1,2-didodecanoyl-sn-glycerol 3-phosphate → CDP-1,2-didodecanoylglycerol + Diphosphate | cytosol | 2.7.7.41 | ERR2221392.contigs.RAST.CDS.2647 | -
PSSA120: Phosphatidylserine syntase (n-C12:0) | CDP-1,2-didodecanoylglycerol + L-serine → CMP + H+ + phosphatidylserine (didodecanoyl, n-C12:0) | cytosol | 2.7.8.8 | ERR2221392.contigs.RAST.CDS.1573 | -
PSD120: Phosphatidylserine decarboxylase (n-C12:0) | H+ + phosphatidylserine (didodecanoyl, n-C12:0) → CO2 + phosphatidylethanolamine (didodecanoyl, n-C12:0) | cytosol | 4.1.1.65 | ERR2221392.contigs.RAST.CDS.2648 | -
G3PAT140: glycerol-3-phosphate acyltransferase (C14:0) | Glycerol 3-phosphate + Myristoyl-ACP (n-C14:0ACP) → 1-tetradecanoyl-sn-glycerol 3-phosphate + acyl carrier protein | cytosol | 2.3.1.15 | ERR2221392.contigs.RAST.CDS.2334 and ERR2221392.contigs.RAST.CDS.2765 | -
AGPAT140: 1-tetradecanoyl-sn-glycerol 3-phosphate O-acyltransferase (n-C14:0) | 1-tetradecanoyl-sn-glycerol 3-phosphate + Myristoyl-ACP (n-C14:0ACP) → acyl carrier protein + 1,2-ditetradecanoyl-sn-glycerol 3-phosphate | cytosol | 2.3.1.51 | ERR2221392.contigs.RAST.CDS.891 | -
G3PAT141: glycerol-3-phosphate acyltransferase (C14:1) | Glycerol 3-phosphate + cis-tetradec-7-enoyl-[acyl-carrier protein] (n-C14:1) → 1-tetradec-7-enoyl-sn-glycerol 3-phosphate + acyl carrier protein | cytosol | 2.3.1.15 | ERR2221392.contigs.RAST.CDS.2765 and ERR2221392.contigs.RAST.CDS.2334 | -
AGPAT141: 1-tetradec-7-enoyl-sn-glycerol 3-phosphate O-acyltransferase (n-C14:1) | 1-tetradec-7-enoyl-sn-glycerol 3-phosphate + cis-tetradec-7-enoyl-[acyl-carrier protein] (n-C14:1) → acyl carrier protein + 1,2-ditetradec-7-enoyl-sn-glycerol 3-phosphate | cytosol | 2.3.1.51 | ERR2221392.contigs.RAST.CDS.891 | -
DASYN141: CDP-diacylglycerol synthetase (n-C14:1) | CTP + H+ + 1,2-ditetradec-7-enoyl-sn-glycerol 3-phosphate → CDP-1,2-ditetradec-7-enoylglycerol + Diphosphate | cytosol | 2.7.7.41 | ERR2221392.contigs.RAST.CDS.2647 | -
PSSA141: Phosphatidylserine syntase (n-C14:1) | CDP-1,2-ditetradec-7-enoylglycerol + L-serine → CMP + H+ + phosphatidylserine (ditetradec-7-enoyl, n-C14:1) | cytosol | 2.7.8.8 | ERR2221392.contigs.RAST.CDS.1573 | -
PSD141: Phosphatidylserine decarboxylase (n-C14:1) | H+ + phosphatidylserine (ditetradec-7-enoyl, n-C14:1) → CO2 + phosphatidylethanolamine (ditetradec-7-enoyl, n-C14:1) | cytosol | 4.1.1.65 | ERR2221392.contigs.RAST.CDS.2648 | -
G3PAT160: glycerol-3-phosphate acyltransferase (C16:0) | Glycerol 3-phosphate + Palmitoyl-ACP (n-C16:0ACP) → 1-hexadecanoyl-sn-glycerol 3-phosphate + acyl carrier protein | cytosol | 2.3.1.15 | ERR2221392.contigs.RAST.CDS.2765 and ERR2221392.contigs.RAST.CDS.2334 | -
AGPAT160: 1-hexadecanoyl-sn-glycerol 3-phosphate O-acyltransferase (n-C16:0) | 1-hexadecanoyl-sn-glycerol 3-phosphate + Palmitoyl-ACP (n-C16:0ACP) → acyl carrier protein + 1,2-dihexadecanoyl-sn-glycerol 3-phosphate | cytosol | 2.3.1.51 | ERR2221392.contigs.RAST.CDS.891 | -
G3PAT161: glycerol-3-phosphate acyltransferase (C16:1) | Glycerol 3-phosphate + cis-hexadec-9-enoyl-[acyl-carrier protein] (n-C16:1) → 1-hexadec-9-enoyl-sn-glycerol 3-phosphate + acyl carrier protein | cytosol | 2.3.1.15 | ERR2221392.contigs.RAST.CDS.2334 and ERR2221392.contigs.RAST.CDS.2765 | -
AGPAT161: 1-hexadec-7-enoyl-sn-glycerol 3-phosphate O-acyltransferase (n-C16:1) | 1-hexadec-9-enoyl-sn-glycerol 3-phosphate + cis-hexadec-9-enoyl-[acyl-carrier protein] (n-C16:1) → acyl carrier protein + 1,2-dihexadec-9-enoyl-sn-glycerol 3-phosphate | cytosol | 2.3.1.51 | ERR2221392.contigs.RAST.CDS.891 | -
DASYN161: CDP-diacylglycerol synthetase (n-C16:1) | CTP + H+ + 1,2-dihexadec-9-enoyl-sn-glycerol 3-phosphate → CDP-1,2-dihexadec-9-enoylglycerol + Diphosphate | cytosol | 2.7.7.41 | ERR2221392.contigs.RAST.CDS.2647 | -
PSSA161: Phosphatidylserine syntase (n-C16:1) | CDP-1,2-dihexadec-9-enoylglycerol + L-serine → CMP + H+ + phosphatidylserine (dihexadec-9-enoyl, n-C16:1) | cytosol | 2.7.8.8 | ERR2221392.contigs.RAST.CDS.1573 | -
PSD161: Phosphatidylserine decarboxylase (n-C16:1) | H+ + phosphatidylserine (dihexadec-9-enoyl, n-C16:1) → CO2 + phosphatidylethanolamine (dihexadec-9enoyl, n-C16:1) | cytosol | 4.1.1.65 | ERR2221392.contigs.RAST.CDS.2648 | -
G3PAT180: glycerol-3-phosphate acyltransferase (C18:0) | Glycerol 3-phosphate + Octadecanoyl-ACP (n-C18:0ACP) → 1-octadecanoyl-sn-glycerol 3-phosphate + acyl carrier protein | cytosol | 2.3.1.15 | ERR2221392.contigs.RAST.CDS.2334 and ERR2221392.contigs.RAST.CDS.2765 | -
AGPAT180: 1-octadecanoyl-sn-glycerol 3-phosphate O-acyltransferase (n-C18:0) | 1-octadecanoyl-sn-glycerol 3-phosphate + Octadecanoyl-ACP (n-C18:0ACP) → acyl carrier protein + 1,2-dioctadecanoyl-sn-glycerol 3-phosphate | cytosol | 2.3.1.51 | ERR2221392.contigs.RAST.CDS.891 | -
G3PAT181: glycerol-3-phosphate acyltransferase (C18:1) | Glycerol 3-phosphate + cis-octadec-11-enoyl-[acyl-carrier protein] (n-C18:1) → 1-octadec-11-enoyl-sn-glycerol 3-phosphate + acyl carrier protein | cytosol | 2.3.1.15 | ERR2221392.contigs.RAST.CDS.2765 and ERR2221392.contigs.RAST.CDS.2334 | -
AGPAT181: 1-octadec-7-enoyl-sn-glycerol 3-phosphate O-acyltransferase (n-C18:1) | 1-octadec-11-enoyl-sn-glycerol 3-phosphate + cis-octadec-11-enoyl-[acyl-carrier protein] (n-C18:1) → acyl carrier protein + 1,2-dioctadec-11-enoyl-sn-glycerol 3-phosphate | cytosol | 2.3.1.51 | ERR2221392.contigs.RAST.CDS.891 | -
DASYN181: CDP-diacylglycerol synthetase (n-C18:1) | CTP + H+ + 1,2-dioctadec-11-enoyl-sn-glycerol 3-phosphate → CDP-1,2-dioctadec-11-enoylglycerol + Diphosphate | cytosol | 2.7.7.41 | ERR2221392.contigs.RAST.CDS.2647 | -
PSSA181: Phosphatidylserine syntase (n-C18:1) | CDP-1,2-dioctadec-11-enoylglycerol + L-serine → CMP + H+ + phosphatidylserine (dioctadec-11-enoyl, n-C18:1) | cytosol | 2.7.8.8 | ERR2221392.contigs.RAST.CDS.1573 | -
PSD181: Phosphatidylserine decarboxylase (n-C18:1) | H+ + phosphatidylserine (dioctadec-11-enoyl, n-C18:1) → CO2 + phosphatidylethanolamine (dioctadec-11-enoyl, n-C18:1) | cytosol | 4.1.1.65 | ERR2221392.contigs.RAST.CDS.2648 | -
G3PD1: Glycerol-3-Phosphate Dehydrogenase (NAD) | Glycerol 3-phosphate + NAD+ ⇌ Dihydroxyacetone phosphate + H+ + NADH | cytosol | 1.1.1.94 | ERR2221392.contigs.RAST.CDS.1900 | -
G3PD2: glycerol-3-phosphate dehydrogenase (NADP) | Glycerol 3-phosphate + NADP+ → Dihydroxyacetone phosphate + H+ + NADPH | cytosol | 1.1.1.94 | ERR2221392.contigs.RAST.CDS.1900 | -